SRR22360822_bin.19 (ParkinsonLab/Chicken_microbiome): hypotaurine degradation
Organism: an organism or community that the file does not name
25 reactions and 1 gene.

1. 2,5-dioxopentanoate:NADP+ 5-oxidoreductase (rxn00196_c0), EC 1.2.1.3, 1.1.1.70
   H2O + NADP + 2,5-Dioxopentanoate <-> 2 H+ + NADPH + 2-Oxoglutarate  (cytosol)
   Genes: k141_158115_2946_1681

2. Acetaldehyde:NAD+ oxidoreductase (rxn00506_c0), EC 1.2.1.3, 1.1.1.70
   H2O + NAD + Acetaldehyde -> 2 H+ + Acetate + NADH  (cytosol)
   Genes: k141_158115_2946_1681

3. 3-aminopropanal:NAD+ oxidoreductase (rxn00653_c0), EC 1.2.1.3, 1.1.1.70
   2 H+ + NADH + beta-Alanine <-> H2O + NAD + 3-Aminopropanal  (cytosol)
   Genes: k141_158115_2946_1681

4. D-Glyceraldehyde:NAD+ oxidoreductase (rxn01286_c0), EC 1.2.1.3, 1.1.1.70
   H2O + NAD + D-Glyceraldehyde -> 2 H+ + NADH + Glycerate  (cytosol)
   Genes: k141_158115_2946_1681

5. 4-Aminobutyraldehyde:NAD+ oxidoreductase (rxn01459_c0), EC 1.2.1.3, 1.1.1.70
   H2O + NADP + 4-Aminobutanal -> 2 H+ + NADPH + GABA  (cytosol)
   Genes: k141_158115_2946_1681

6. 4-aminobutanal:NAD+ 1-oxidoreductase (rxn01851_c0), EC 1.2.1.3, 1.1.1.70
   H2O + NAD + 4-Aminobutanal -> 2 H+ + NADH + GABA  (cytosol)
   Genes: k141_158115_2946_1681

7. Indole-3-acetaldehyde:NAD+ oxidoreductase (rxn01937_c0), EC 1.2.1.3, 1.1.1.70
   H2O + NAD + Indoleacetaldehyde <-> 2 H+ + NADH + Indoleacetate  (cytosol)
   Genes: k141_158115_2946_1681

8. 2-Propyn-1-al:NAD+ oxidoreductase (rxn02106_c0), EC 1.2.1.3, 1.1.1.70
   H2O + NAD + 2-Propyn-1-al <-> 2 H+ + NADH + Propynoate  (cytosol)
   Genes: k141_158115_2946_1681

9. D-Glucuronolactone:NAD+ oxidoreductase (rxn02122_c0), EC 1.2.1.3, 1.1.1.70
   2 H2O + NAD + Glucurone -> 3 H+ + NADH + D-Glucarate  (cytosol)
   Genes: k141_158115_2946_1681

10. 4-Trimethylammoniobutanal:NAD+ 1-oxidoreductase (rxn02350_c0), EC 1.2.1.3, 1.1.1.70
   H2O + NAD + 4-Trimethylammoniobutanal <-> 2 H+ + NADH + gamma-butyrobetaine  (cytosol)
   Genes: k141_158115_2946_1681

11. 3,4-Dihydroxyphenylacetaldehyde:NAD+ oxidoreductase (rxn02364_c0), EC 1.2.1.3, 1.1.1.70
   H2O + NAD + Protocatechuatealdehyde <-> 2 H+ + NADH + Homoprotocatechuate  (cytosol)
   Genes: k141_158115_2946_1681

12. (S)-Methylmalonate semialdehyde:NAD+ oxidoreductase (rxn02729_c0), EC 1.2.1.3, 1.1.1.70
   H2O + NAD + 3-Oxo-2-methylpropanoate <-> 2 H+ + NADH + Methylmalonate  (cytosol)
   Genes: k141_158115_2946_1681

13. Imidazole acetaldehyde:NAD+ oxidoreductase (rxn02853_c0), EC 1.2.1.3, 1.1.1.70
   H2O + NAD + Imidazole acetaldehyde <-> 2 H+ + NADH + 4-Imidazoleacetate  (cytosol)
   Genes: k141_158115_2946_1681

14. 3alpha,7alpha-Dihydroxy-5beta-cholestan-26-al:NAD+ oxidoreductase (rxn03106_c0), EC 1.2.1.3, 1.1.1.70
   H2O + NAD + 3alpha,7alpha-Dihydroxy-5beta-cholestan-26-al <-> 2 H+ + NADH + 3alpha,7alpha-Dihydroxy-5beta-cholestanate  (cytosol)
   Genes: k141_158115_2946_1681

15. 3,4-Dihydroxymandelaldehyde:NAD+ oxidoreductase (rxn03335_c0), EC 1.2.1.3, 1.1.1.70
   H2O + NAD + 3,4-Dihydroxymandelaldehyde <-> 2 H+ + NADH + Dihydroxymandelic acid  (cytosol)
   Genes: k141_158115_2946_1681

16. 3-Methoxy-4-hydroxyphenylglycolaldehyde:NAD+ oxidoreductase (rxn03343_c0), EC 1.2.1.3, 1.1.1.70
   H2O + NAD + 3-Methoxy-4-hydroxyphenylglycolaldehyde <-> 2 H+ + NADH + Vanillylmandelic acid  (cytosol)
   Genes: k141_158115_2946_1681

17. 5-Hydroxyindoleacetaldehyde:NAD+ oxidoreductase (rxn03354_c0), EC 1.2.1.3, 1.1.1.70
   H2O + NAD + 5-Hydroxyindoleacetaldehyde <-> 2 H+ + NADH + 5-Hydroxyindoleacetate  (cytosol)
   Genes: k141_158115_2946_1681

18. N4-Acetylaminobutanal:NAD+ oxidoreductase (rxn03423_c0), EC 1.2.1.3, 1.1.1.70
   H2O + NAD + N4-Acetylaminobutanal <-> 2 H+ + NADH + 4-Acetamidobutanoate  (cytosol)
   Genes: k141_158115_2946_1681

19. Chloroacetaldehyde:NAD+ oxidoreductase (rxn03598_c0), EC 1.2.1.3, 1.1.1.70
   H2O + NAD + 2-Chloroethanal <-> 2 H+ + NADH + Chloroacetic acid  (cytosol)
   Genes: k141_158115_2946_1681

20. Aldehyde:NAD+ oxidoreductase (rxn04234_c0), EC 1.2.1.3, 1.1.1.70
   H2O + NAD + Perillaldehyde <-> 2 H+ + NADH + Perillic acid  (cytosol)
   Genes: k141_158115_2946_1681

21. 1-octanal dehydrogenase (NAD+) (rxn09975_c0), EC 1.2.1.3, 1.1.1.70
   H2O + NAD + octanal <-> 2 H+ + NADH + octanoate  (cytosol)
   Genes: k141_158115_2946_1681

22. fatty aldehyde dehydrogenase (rxn19124_c0), EC 1.2.1.3, 1.1.1.70
   H2O + NAD + 1-Octanal <-> 2 H+ + NADH + octanoate  (cytosol)
   Genes: k141_158115_2946_1681

23. aldehyde dehydrogenase, putative / antiquitin, putative (rxn31363_c0), EC 1.2.1.3, 1.1.1.70
   H2O + NADP + Acetaldehyde -> 2 H+ + NADPH + Acetate  (cytosol)
   Genes: k141_158115_2946_1681

24. 3-Butyn-1-al:NAD+ oxidoreductase (rxn33160_c0), EC 1.2.1.3, 1.1.1.70
   H2O + NAD + 3-Butyn-1-al <-> 2 H+ + NADH + 3-Butynoate  (cytosol)
   Genes: k141_158115_2946_1681

25. ALDEHYDE DEHYDROGENASE (rxn38862_c0), EC 1.2.1.3, 1.1.1.70
   H2O + NAD + 2-Oxopropanal -> 2 H+ + Pyruvate + NADH  (cytosol)
   Genes: k141_158115_2946_1681